One subsystem of Methylocella (SergioBordel/ModelsMethanotrophs), a genome-scale metabolic model of an organism or community that the file does not name: 4 reactions and 1 gene.
The model file names no subsystems; reactions are grouped by the subsystem or pathway that their identifiers have in BiGG, VMH, KEGG or MetaCyc, so a group may be only a fragment of its pathway.

reaction | equation | compartment | EC | gene rule | PMID
UDP-N-acetylmuramate:L-alanine ligase (ADP-forming) | ATP + L-Alanine + UDP-MurNAc → ADP + Phosphate + H+ + UDP-N-acetylmuramoyl-L-alanine | cytosol_0 | 6.3.2.8 | - | -
UDP-N-acetylmuramoyl-L-alanine:D-glutamate ligase(ADP-forming) | ATP + D-Glutamate + UDP-N-acetylmuramoyl-L-alanine → ADP + Phosphate + H+ + UDP-N-acetylmuramoyl-L-alanyl-D-glutamate | cytosol_0 | 6.3.2.9 | - | -
glutamate racemase | L-Glutamate ⇌ D-Glutamate | cytosol_0 | 5.1.1.3 | - | -
D glutamate hydro lyase cyclizing 5 oxo D proline forming | D-Glutamate ⇌ H2O + 5-Oxo-D-proline | cytosol_0 | 4.2.1.48 | 6666666_._455589_._peg_._4506 | -

Subsystem: D-Glutamine and D-glutamate metabolism